Phenylalanine metabolism in Flavonifractor plautii (metagenomic species pangenome msp_0213)
Subsystem of Gut microbiome atlas model msp_0213, a genome-scale metabolic model of Flavonifractor plautii (metagenomic species pangenome msp_0213). It holds 8 reactions.
The model file names no subsystems; reactions are grouped by the subsystem or pathway that their identifiers have in BiGG, VMH, KEGG or MetaCyc, so a group may be only a fragment of its pathway.

reaction | equation | compartment | EC | gene rule | PMID
rxn00171: acetaldehyde:NAD+ oxidoreductase (CoA-acetylating) | NAD + CoA + Acetaldehyde -> NADH + Acetyl-CoA + H+ | cytosol | 1.2.1.10 | - | -
rxn00493: L-Phenylalanine:2-oxoglutarate aminotransferase | 2-Oxoglutarate + L-Phenylalanine <-> L-Glutamate + Phenylpyruvate | cytosol | 2.6.1.1, 2.6.1.1, 2.6.1.9, 2.6.1.5, 2.6.1.57, 2.6.1.58, 2.6.1.9 | - | -
rxn00540: 4-hydroxy-2-oxopentanoate pyruvate-lyase | Pyruvate + Acetaldehyde <-> 4-Hydroxy-2-oxovalerate | cytosol | 4.1.3.39 | - | -
rxn00598: Succinyl-CoA:acetyl-CoA C-acyltransferase | CoA + 3-Oxoadipyl-CoA -> Acetyl-CoA + Succinyl-CoA | cytosol | 2.3.1.16, 2.3.1.174 | - | -
rxn01610: Phenylpropanoate:NAD+ delta2-oxidoreductase | NADH + H+ + (E)-Cinnamate -> NAD + Phenylpropanoate | cytosol | 1.3.1.31 | - | -
rxn01843: 2-phenylacetamide amidohydrolase | H2O + H+ + 2-Phenylacetamide <-> NH3 + PACT | cytosol | 3.5.1.4 | - | -
rxn01893: 2-oxopent-4-enoate hydratase | H2O + Oxopent-4-enoate -> 4-Hydroxy-2-oxovalerate | cytosol | 4.2.1.80 | - | -
rxn04750: (S)-3-hydroxyacyl-CoA:NAD+ oxidoreductase | NADH + H+ + 3-Oxoadipyl-CoA -> NAD + (3S)-3-Hydroxyadipyl-CoA | cytosol | 1.1.1.35 | - | -